Organism: Campylobacter lari
Category: Metabolite Pathway / Metabolic
Propagated by homology from SMP0653539

Summary:
The metabolism of 1-Acyl-sn-glycero-3-phosphoethanolamine compounds represents a tightly coordinated sequence of biosynthetic and degradative processes that connect lipid metabolism with central carbon pathways such as glycolysis. The pathway typically begins with the formation of glycerol 3-phosphate, generated through the NADPH-dependent reduction of dihydroxyacetone phosphate (DHAP) by glycerol-3-phosphate dehydrogenase, linking the lipid pathway to glycolytic intermediates. This glycerol 3-phosphate then serves as a foundational scaffold for phospholipid biosynthesis. In the first acylation step, glycerol-3-phosphate acyltransferase transfers an acyl group from a corresponding acyl-CoA (such as lauroyl-, myristoyl-, or palmitoyl-CoA) to the sn-1 position, producing a lysophosphatidic acid (LysoPA) species. A second acyl chain, typically unsaturated, is added at the sn-2 position by 1-acylglycerol-3-phosphate O-acyltransferase, forming a fully acylated phosphatidic acid (PA). This PA is then activated by CDP-diglyceride synthetase using cytidine triphosphate (CTP) to yield CDP-diacylglycerol (CDP-DG), a key intermediate in the biosynthesis of phospholipids. Through the action of phosphatidylserine synthase, L-serine is incorporated to form phosphatidylserine (PS), which is subsequently decarboxylated by phosphatidylserine decarboxylase to produce phosphatidylethanolamine (PE). This PE can then undergo N-acylation of its ethanolamine headgroup, catalyzed by phospholipase A1, which transfers an additional acyl group (often saturated) from an acyl-CoA to form 1-Acyl-sn-glycero-3-phosphoethanolamine (N-acyl-PE). At this point, the N-acyl-PE molecule may function as a membrane-associated signaling or structural lipid. However, it can also be routed back into central metabolism. Glycerophosphoryl diester phosphodiesterase hydrolyzes the compound to yield 1-acyl-sn-glycerol 3-phosphate, ethanolamine, and a proton. The liberated ethanolamine is further catabolized by ethanolamine ammonia-lyase, which converts it into acetaldehyde and ammonia. Acetaldehyde is then oxidized by acetaldehyde dehydrogenase in the presence of NAD⁺ and Coenzyme A to form acetyl-CoA, a core metabolic intermediate that feeds directly into the TCA cycle or glycolysis via the acetyl-CoA.

Pathway: 2-Acyl-sn-glycero-3-phosphoglycerol (N-C16:1) metabolism (SMP0680465)